Pathway: Glycine, serine and threonine metabolism - Mycobacterium tuberculosis CCDC5079
KEGG pathway mtur00260
Organism: Mycobacterium tuberculosis CCDC5079 (Prokaryotes > Bacteria > Actinomycetota > Mycobacterium)
Genes are placed on KEGG's reference pathway by orthology. The organism may not use every step.
Class: Metabolism > Amino acid metabolism

Serine is derived from 3-phospho-D-glycerate, an intermediate of glycolysis, and glycine is derived from serine. Threonine is an essential amino acid, which animals cannot synthesize. In bacteria and plants, threonine is derived from aspartate.

## Threonine biosynthesis, aspartate => homoserine => threonine (module M00018, complete in this genome)
Step 1: L-Aspartate => 4-Phospho-L-aspartate. ATP + L-Aspartate <=> ADP + 4-Phospho-L-aspartate (R00480, EC 2.7.2.4). Catalysed by aspartate kinase: ask (CFBS_3931).
Step 2: 4-Phospho-L-aspartate => L-Aspartate 4-semialdehyde. L-Aspartate 4-semialdehyde + Orthophosphate + NADP+ <=> 4-Phospho-L-aspartate + NADPH + H+ (R02291, EC 1.2.1.11). Catalysed by aspartate-semialdehyde dehydrogenase: asd (CFBS_3930).
Step 3: L-Aspartate 4-semialdehyde <=> L-Homoserine. L-Homoserine + NAD+ <=> L-Aspartate 4-semialdehyde + NADH + H+ (R01773, EC 1.1.1.3). Catalysed by homoserine dehydrogenase: thrA (CFBS_1376). Alternatively: L-Homoserine + NADP+ <=> L-Aspartate 4-semialdehyde + NADPH + H+ (R01775, EC 1.1.1.3). Catalysed by homoserine dehydrogenase: thrA.
Step 4: L-Homoserine => O-Phospho-L-homoserine. ATP + L-Homoserine <=> ADP + O-Phospho-L-homoserine (R01771, EC 2.7.1.39). Catalysed by homoserine kinase: thrB (CFBS_1378).
Step 5: O-Phospho-L-homoserine => L-Threonine. O-Phospho-L-homoserine + H2O <=> L-Threonine + Orthophosphate (R01466, EC 4.2.3.1). Catalysed by threonine synthase: thrC (CFBS_1377).

## Serine biosynthesis, glycerate-3P => serine (module M00020, complete in this genome)
Step 1: 3-Phospho-D-glycerate <=> 3-Phosphonooxypyruvate. 3-Phospho-D-glycerate + NAD+ <=> 3-Phosphonooxypyruvate + NADH + H+ (R01513, EC 1.1.1.95). Catalysed by D-3-phosphoglycerate dehydrogenase / 2-oxoglutarate reductase: serA2 (CFBS_0764), serA1 (CFBS_3159).
Step 2: 3-Phosphonooxypyruvate <=> O-Phospho-L-serine. O-Phospho-L-serine + 2-Oxoglutarate <=> 3-Phosphonooxypyruvate + L-Glutamate (R04173, EC 2.6.1.52). Catalysed by phosphoserine aminotransferase: serC (CFBS_0927).
Step 3: O-Phospho-L-serine => L-Serine. O-Phospho-L-serine + H2O <=> L-Serine + Orthophosphate (R00582, EC 3.1.3.3). Catalysed by phosphoserine phosphatase: serB2 (CFBS_3210).

## Glycine cleavage system (module M00621, complete in this genome)
Step 1: Glycine + Lipoylprotein <=> [Protein]-S8-aminomethyldihydrolipoyllysine + CO2 (R03425, EC 1.4.4.2). Catalysed by glycine cleavage system P protein (glycine dehydrogenase): gcvB (CFBS_1924).
Step 2: [Protein]-S8-aminomethyldihydrolipoyllysine + Tetrahydrofolate <=> Dihydrolipoylprotein + 5,10-Methylenetetrahydrofolate + Ammonia (R04125, EC 2.1.2.10). Catalysed by glycine cleavage system T protein (aminomethyltransferase): gcvT (CFBS_2340).
Step 3: Dihydrolipoylprotein => Lipoylprotein. Dihydrolipoylprotein + NAD+ <=> Lipoylprotein + NADH + H+ (R03815, EC 1.8.1.4). Catalysed by dihydrolipoyl dehydrogenase: lpd (CFBS_0480).
Step 4: From the substrate of step 2: Glycine + Tetrahydrofolate => Ammonia + 5,10-Methylenetetrahydrofolate. Glycine + Tetrahydrofolate + NAD+ <=> 5,10-Methylenetetrahydrofolate + Ammonia + CO2 + NADH + H+ (R01221, EC 1.4.1.27). Catalysed by glycine cleavage system P protein (glycine dehydrogenase): gcvB; dihydrolipoyl dehydrogenase: lpd; glycine cleavage system T protein (aminomethyltransferase): gcvT; glycine cleavage system H protein: gcvH (CFBS_1918).

## Further reactions
* Glycine <=> L-Serine. 5,10-Methylenetetrahydrofolate + Glycine + H2O <=> Tetrahydrofolate + L-Serine (R00945, EC 2.1.2.1). Catalysed by glycine hydroxymethyltransferase: glyA2 (CFBS_0077), glyA (CFBS_1160).
* L-Serine => Pyruvate. L-Serine <=> Pyruvate + Ammonia (R00220, EC 4.3.1.17, 4.3.1.19). Catalysed by L-serine dehydratase: sdaA (CFBS_0076); threonine dehydratase: ilvA (CFBS_1662).
* L-Serine + L-Homocysteine => L-Cystathionine. L-Serine + L-Homocysteine <=> L-Cystathionine + H2O (R01290, EC 4.2.1.22). Catalysed by cystathionine beta-synthase: cbs (CFBS_1139).
* Glycine => Glyoxylate. Glycine + H2O + Oxygen <=> Glyoxylate + Ammonia + Hydrogen peroxide (R00366, EC 1.4.3.3). Catalysed by D-amino-acid oxidase: aao (CFBS_1999).
* Aminoacetone => Methylglyoxal. Aminoacetone + H2O + Oxygen <=> Methylglyoxal + Ammonia + Hydrogen peroxide (R02529, EC 1.4.3.4). Catalysed by monoamine oxidase: aofH (CFBS_3348).
* L-Threonine => 2-Oxobutanoate. L-Threonine <=> 2-Oxobutanoate + Ammonia (R00996, EC 4.3.1.19). Catalysed by threonine dehydratase: ilvA.
* L-Serine => L-Cysteine. L-Serine + Hydrogen sulfide <=> L-Cysteine + H2O (R00891, EC 4.2.1.22). Catalysed by cystathionine beta-synthase: cbs.
* L-Serine => Phosphatidylserine. CDP-diacylglycerol + L-Serine <=> CMP + Phosphatidylserine (R01800, EC 2.7.8.8). Catalysed by CDP-diacylglycerol---serine O-phosphatidyltransferase: pssA (CFBS_0453).
* L-Serine => L-Tryptophan. L-Serine + Indoleglycerol phosphate <=> L-Tryptophan + D-Glyceraldehyde 3-phosphate + H2O (R02722, EC 4.2.1.20). Catalysed by tryptophan synthase alpha chain: trpA (CFBS_1701); tryptophan synthase beta chain: trpB (CFBS_1700).
* D-Glycerate => 2-Phospho-D-glycerate. D-Glycerate + ATP <=> 2-Phospho-D-glycerate + ADP (R08572, EC 2.7.1.165). Catalysed by glycerate 2-kinase: CFBS_2334.
* 2-Phospho-D-glycerate <=> 3-Phospho-D-glycerate (R01518, EC 5.4.2.11). Catalysed by 2,3-bisphosphoglycerate-dependent phosphoglycerate mutase: gpm1 (CFBS_0509).

## Compounds on the reference map, across all species
CO2; Ammonia; Pyruvate; Glycine; Glyoxylate; L-Aspartate; L-Serine; L-Tryptophan; L-Cysteine; Tetrahydrofolate; 2-Oxobutanoate; Choline; 5,10-Methylenetetrahydrofolate; Hydroxypyruvate; L-Threonine; 3-Phospho-D-glycerate; Sarcosine; D-Glycerate; L-Homoserine; Creatine; 5-Aminolevulinate; L-Aspartate 4-semialdehyde; Methylglyoxal; Betaine aldehyde; Guanidinoacetate; 2-Phospho-D-glycerate; Betaine; D-Serine; 1,3-Diaminopropane; O-Phospho-L-serine; N,N-Dimethylglycine; O-Phospho-L-homoserine; [Protein]-S8-aminomethyldihydrolipoyllysine; Aminoacetone; Lipoylprotein; L-Cystathionine; Phosphatidylserine; Dihydrolipoylprotein; 4-Phospho-L-aspartate; (R)-1-Aminopropan-2-ol; 3-Phosphonooxypyruvate; L-2,4-Diaminobutanoate; L-2-Amino-3-oxobutanoic acid; L-Allothreonine; Ectoine; N(gamma)-Acetyldiaminobutyrate; 5-Hydroxyectoine; N(alpha)-Acetyl-L-2,4-diaminobutyrate

## Modules complete in this genome
* Serine biosynthesis, glycerate-3P => serine (M00020)
* Threonine biosynthesis, aspartate => homoserine => threonine (M00018)
* Glycine cleavage system (M00621)

## Related pathways
* Glycolysis / Gluconeogenesis; Citrate cycle (TCA cycle); Purine metabolism; Alanine, aspartate and glutamate metabolism; Cysteine and methionine metabolism; Valine, leucine and isoleucine biosynthesis; Lysine biosynthesis; Arginine and proline metabolism; Cyanoamino acid metabolism; D-Amino acid metabolism; Glycerophospholipid metabolism; Sphingolipid metabolism; Pyruvate metabolism; Glyoxylate and dicarboxylate metabolism; Propanoate metabolism; Methane metabolism; Porphyrin metabolism; Sulfur metabolism
